Chlamydomonas_reinhardtii_SEED_model (FarukEfe/McMasterU-iGEM-2025-Modelling): Cysteine and methionine metabolism
Organism: Chlamydomonas reinhardtii
25 reactions and 16 genes.
The model file names no subsystems; reactions are grouped by the subsystem or pathway that their identifiers have in BiGG, VMH, KEGG or MetaCyc, so a group may be only a fragment of its pathway.

reaction | equation | compartment | EC | gene rule | PMID
ATP L methionine S adenosyltransferase n0 | H2O + ATP + L-Methionine → Phosphate + PPi + S-Adenosyl-L-methionine + H+ | nucleus_0 | 2.5.1.6 | Cre06.g250200.t1.2 | -
acetyl CoA L serine O acetyltransferase | Acetyl-CoA + L-Serine → CoA + O-Acetyl-L-serine | cytosol_0 | 2.3.1.30 | Cre10.g466750.t2.1 or Cre17.g713850.t1.1 | -
O3 acetyl L serine hydrogen sulfide 2 amino 2 carboxyethyltransferase | H2S + O-Acetyl-L-serine ⇌ Acetate + L-Cysteine | cytosol_0 | 2.5.1.47, 2.5.1.65 | Cre08.g367600.t1.2 or Cre16.g685550.t1.2 or Cre03.g172850.t1.2 | -
O-Acetyl-L-homoserine succinate-lyase (adding cysteine) | L-Cysteine + O-Acetyl-L-homoserine ⇌ Acetate + H+ + Cystathionine | cytosol_0 | 2.5.1.48 | unknown gene | -
acetyl CoA L serine O acetyltransferase d0 | Acetyl-CoA + L-Serine → CoA + O-Acetyl-L-serine | stroma_0 | 2.3.1.30 | Cre10.g466750.t2.1 or Cre17.g713850.t1.1 | -
O3 acetyl L serine hydrogen sulfide 2 amino 2 carboxyethyltransferase d0 | H2S + O-Acetyl-L-serine ⇌ Acetate + L-Cysteine | stroma_0 | 2.5.1.47, 2.5.1.65 | Cre08.g367600.t1.2 or Cre16.g685550.t1.2 or Cre03.g172850.t1.2 | -
acetyl CoA L serine O acetyltransferase m0 | Acetyl-CoA + L-Serine → CoA + O-Acetyl-L-serine | mitochondria_0 | 2.3.1.30 | Cre10.g466750.t2.1 or Cre17.g713850.t1.1 | -
O3 acetyl L serine hydrogen sulfide 2 amino 2 carboxyethyltransferase m0 | H2S + O-Acetyl-L-serine ⇌ Acetate + L-Cysteine | mitochondria_0 | 2.5.1.47, 2.5.1.65 | Cre08.g367600.t1.2 or Cre16.g685550.t1.2 or Cre03.g172850.t1.2 | -
5-Methyltetrahydrofolate:L-homocysteine S-methyltransferase | Homocysteine + 5-Methyltetrahydrofolate ⇌ L-Methionine + Tetrahydrofolate | peroxisome_0 | 2.1.1.13 | Cre03.g180750.t1.2 | -
1 2 dihydroxy 5 methylthiopent 1 en 3 one oxygen oxidoreductase formate forming | O2 + 1,2-dihydroxy-3-keto-5-methylthiopentene → Formate + 2 H+ + 4-methylthio 2-oxobutyrate | cytosol_0 | 1.13.11.54 | Cre12.g542850.t1.2 | -
S-Methyl-5-thio-D-ribulose-1-phosphate hydro-lyase | methylthioribulose-1-phosphate → H2O + 2,3-diketo5-methylthio-1-phosphopentane | stroma_0 | 4.2.1.109 | Cre01.g016528.t1.1 | -
2 3 diketo 5 methylthiopentyl 1 phosphate keto enol isomerase d0 | 2-Hydroxy-3-keto-5-methylthiopentenyl-1-phosphate → 2,3-diketo5-methylthio-1-phosphopentane | stroma_0 | 3.1.3.77, 5.3.2.5 | Cre01.g016528.t1.1 | -
2 hydroxy 5 methylthio 3 oxopent 1 enyl phosphate phosphohydrolase d0 | H2O + 2-Hydroxy-3-keto-5-methylthiopentenyl-1-phosphate ⇌ Phosphate + 1,2-dihydroxy-3-keto-5-methylthiopentene | stroma_0 | 3.1.3.77, 3.1.3.87 | Cre01.g016528.t1.1 | -
L cystathionine L homocysteine lyase deaminating pyruvate forming d0 | H2O + (2R)-2-azaniumyl-4-{[(2R)-2-azaniumyl-2-carboxylatoethyl]sulfanyl}butanoate → NH3 + Pyruvate + Homocysteine | stroma_0 | 4.4.1.8 | Cre16.g669550.t1.2 | -
5-Methyltetrahydrofolate:L-homocysteine S-methyltransferase | Homocysteine + 5-Methyltetrahydrofolate ⇌ L-Methionine + Tetrahydrofolate | stroma_0 | 2.1.1.13 | Cre03.g180750.t1.2 | -
ATP L methionine S adenosyltransferase | H2O + ATP + L-Methionine → Phosphate + PPi + S-Adenosyl-L-methionine + H+ | cytosol_0 | 2.5.1.6 | Cre06.g250200.t1.2 | -
S adenosyl L methionine methylthioadenosine lyase 1 aminocyclopropane 1 carboxylate forming | S-Adenosyl-L-methionine ⇌ H+ + 5-Methylthioadenosine + 1-Aminocyclopropane-1-carboxylate | cytosol_0 | 4.4.1.14 | Cre06.g306400.t1.2 | -
Methylthioadenosine methylthioribohydrolase | H2O + 5-Methylthioadenosine ⇌ Adenine + 5-Methylthio-D-ribose | cytosol_0 | 3.2.2.16, 3.2.2.9 | Cre03.g162550.t1.1 | -
ATP:S5-methyl-5-thio-D-ribose 1-phosphotransferase | ATP + 5-Methylthio-D-ribose → ADP + H+ + methylthioribose-1-phosphate | cytosol_0 | 2.7.1.100 | unknown gene | -
5-Methylthio-5-deoxy-D-ribose-1-phosphate ketol-isomerase | methylthioribose-1-phosphate ⇌ methylthioribulose-1-phosphate | cytosol_0 | 5.3.1.23 | Cre16.g673550.t1.1 | -
S-Methyl-5-thio-D-ribulose-1-phosphate hydro-lyase | methylthioribulose-1-phosphate → H2O + 2,3-diketo5-methylthio-1-phosphopentane | cytosol_0 | 4.2.1.109 | Cre01.g016528.t1.1 | -
S-Adenosyl-L-methionine:L-homocysteine S-methyltransferase | S-Adenosyl-L-methionine + Homocysteine → S-Adenosyl-homocysteine + L-Methionine + H+ | cytosol_0 | 2.1.1.10 | Cre10.g455650.t1.2 | -
S-Adenosyl-L-homocysteine hydrolase | H2O + S-Adenosyl-homocysteine ⇌ Homocysteine + Adenosine | cytosol_0 | 3.3.1.1 | Cre03.g204250.t1.2 | -
5-Methyltetrahydrofolate:L-homocysteine S-methyltransferase | Homocysteine + 5-Methyltetrahydrofolate ⇌ L-Methionine + Tetrahydrofolate | cytosol_0 | 2.1.1.13 | Cre03.g180750.t1.2 | -
L methionine methanethiol lyase deaminating2 oxobutanoate forming | H2O + L-Methionine → NH3 + 2-Oxobutyrate + MTTL | cytosol_0 | 4.4.1.11 | Cre02.g073200.t1.2 | -